Metabolism of xenobiotics by cytochrome P450 in Rickettsia conorii str. Malish 7
Subsystem of 272944.4 (emmamglass/ProbioticsAndWomensHealth), a genome-scale metabolic model of Rickettsia conorii str. Malish 7. It holds 19 reactions and 1 gene.
The model file names no subsystems; reactions are grouped by the subsystem or pathway that their identifiers have in BiGG, VMH, KEGG or MetaCyc, so a group may be only a fragment of its pathway.
Identifiers like rco:RC0782 are KEGG genes, often of other species, which seem to stand in for this genome's matching genes.

- GSH + 2,3-Epoxyaflatoxin B1 ⇌ Aflatoxin B1exo-8,9-epoxide-GSH in the cytosol. glutathione-S-transferase (EC 2.5.1.18), encoded by rco:RC0782.
- 2,2-Dichlorooxirane + GSH ⇌ 2-(S-Glutathionyl)acetyl chloride + Cl- + H+ in the cytosol. 1,1-Dichloroethylene-Epoxide:Glutathione S-(Chloroepoxyethyl)Transferase [2-(S-Glutathionyl)Acetyl-Chloride-Forming] (EC 2.5.1.18), encoded by rco:RC0782.
- TCE + GSH ⇌ DCVG + H+ + Cl- in the cytosol. Trichloroethene:Glutathione S-(1,2-Dichlorovinyl)Transferase (EC 2.5.1.18), encoded by rco:RC0782.
- GSH + 2-(S-Glutathionyl)acetyl chloride ⇌ 2-(S-Glutathionyl)acetyl glutathione + H+ + Cl- in the cytosol. 2-(S-Glutathionyl)Acetyl-Chloride:Glutathione 2-(S-Glutathionyl)Acetyltransferase (EC 2.5.1.18), encoded by rco:RC0782.
- Chloroacetyl chloride + GSH ⇌ S-(2-Chloroacetyl)glutathione + H+ + Cl- in the cytosol. Chloroacetyl-Chloride:Glutathione S-Chloroacetyltransferase (EC 2.5.1.18), encoded by rco:RC0782.
- 1-Nitronaphthalene-5,6-oxide + GSH ⇌ 1-Nitro-5-hydroxy-6-glutathionyl-5,6-dihydronaphthalene in the cytosol. 1-Nitro-5-Hydroxy-6-Glutathionyl-5,6-Dihydronaphthalene Glutathione-Lyase (Epoxide-Forming) (EC 2.5.1.18), encoded by rco:RC0782.
- 1-Nitronaphthalene-7,8-oxide + GSH ⇌ 1-Nitro-7-hydroxy-8-glutathionyl-7,8-dihydronaphthalene in the cytosol. 1-Nitro-7-Hydroxy-8-Glutathionyl-7,8-Dihydronaphthalene Glutathione-Lyase (Epoxide-Forming) (EC 2.5.1.18), encoded by rco:RC0782.
- Bromobenzene-2,3-oxide + GSH ⇌ 2,3-Dihydro-2-S-glutathionyl-3-hydroxy bromobenzene in the cytosol. 2,3-Dihydro-2-S-Glutathionyl-3-Hydroxy Bromobenzene Glutathione-Lyase (Epoxide-Forming) (EC 2.5.1.18), encoded by rco:RC0782.
- Benzo[a]pyrene-cis-7,8-dihydrodiol + GSH ⇌ 7,8-Dihydro-7-hydroxy-8-S-glutathionyl-benzo[a]pyrene + H2O in the cytosol. 7,8-dihydro-7-hydroxy-8-S-glutathionyl-benzo[a]pyrene hydrolase (EC 2.5.1.18), encoded by rco:RC0782.
- (1S,2R)-Naphthalene epoxide + GSH ⇌ (1S)-Hydroxy-(2S)-glutathionyl-1,2-dihydronaphthalene in the cytosol. (1S)-Hydroxy-(2S)-Glutathionyl-1,2-Dihydronaphthalene Glutathione-Lyase (Epoxide-Forming) (EC 2.5.1.18), encoded by rco:RC0782.
- 2,2-Dichloroacetaldehyde + GSH ⇌ S-(2,2-Dichloro-1-hydroxy)ethyl glutathione in the cytosol. S-(2,2-Dichloro-1-Hydroxy)Ethyl-Glutathione 2,2-Dichloroacetaldehyde-Lyase (Glutathione-Forming) (EC 2.5.1.18), encoded by rco:RC0782.
- Benzo[a]pyrene-4,5-oxide + GSH ⇌ 4,5-Dihydro-4-hydroxy-5-S-glutathionyl-benzo[a]pyrene in the cytosol. 4,5-Dihydro-4-Hydroxy-5-S-Glutathionyl-Benzo[A]Pyrene Glutathione-Lyase (Epoxide-Forming) (EC 2.5.1.18), encoded by rco:RC0782.
- 2-Bromoacetaldehyde + GSH ⇌ HBr + S-(Formylmethyl)glutathione + H+ in the cytosol. 2-Bromoacetaldehyde:Glutathione S-(Formylmethyl)Transferase (EC 2.5.1.18), encoded by rco:RC0782.
- 1,2-Dibromoethane + GSH ⇌ Glutathione episulfonium ion + H+ + 2 HBr in the cytosol. 1,2-Dibromoethane:Glutathione Ethylenetransferase (EC 2.5.1.18), encoded by rco:RC0782.
- GSH + (1S,2R)-Naphthalene epoxide ⇌ (1R)-Glutathionyl-(2R)-hydroxy-1,2-dihydronaphthalene in the cytosol. (1R)-Glutathionyl-(2R)-Hydroxy-1,2-Dihydronaphthalene Glutathione-Lyase (Epoxide-Forming) (EC 2.5.1.18), encoded by rco:RC0782.
- Bromobenzene-3,4-oxide + GSH ⇌ 3,4-Dihydro-3-hydroxy-4-S-glutathionyl bromobenzene in the cytosol. 3,4-Dihydro-3-Hydroxy-4-S-Glutathionyl Bromobenzene Glutathione-Lyase (Epoxide-Forming) (EC 2.5.1.18), encoded by rco:RC0782.
- GSH + 1-Nitronaphthalene-5,6-oxide ⇌ 1-Nitro-5-glutathionyl-6-hydroxy-5,6-dihydronaphthalene in the cytosol. 1-Nitro-5-Glutathionyl-6-Hydroxy-5,6-Dihydronaphthalene Glutathione-Lyase (Epoxide-Forming) (EC 2.5.1.18), encoded by rco:RC0782.
- (1R,2S)-Naphthalene epoxide + GSH ⇌ (1R)-Hydroxy-(2R)-glutathionyl-1,2-dihydronaphthalene in the cytosol. (1R)-Hydroxy-(2R)-Glutathionyl-1,2-Dihydronaphthalene Glutathione-Lyase (Epoxide-Forming) (EC 2.5.1.18), encoded by rco:RC0782.
- GSH + 1-Nitronaphthalene-7,8-oxide ⇌ 1-Nitro-7-glutathionyl-8-hydroxy-7,8-dihydronaphthalene in the cytosol. 1-Nitro-7-Glutathionyl-8-Hydroxy-7,8-Dihydronaphthalene Glutathione-Lyase (Epoxide-Forming) (EC 2.5.1.18), encoded by rco:RC0782.